Retinol metabolism in Deferribacter desulfuricans (strain DSM 14783 / JCM 11476 / NBRC 101012 / SSM1)
Subsystem of Path2Models BMID000000142019, a genome-scale metabolic model of Deferribacter desulfuricans (strain DSM 14783 / JCM 11476 / NBRC 101012 / SSM1). It holds 2 reactions and 2 genes.
The model assigns no subsystems; reactions are grouped by the KEGG pathway of their KEGG reaction, so a group may be only a fragment of its pathway. Arrows are two-way because the pipeline did not curate directions.

1. retinol:NAD+ oxidoreductase (MNXR4592_i), EC 1.1.1.1, 1.1.1.105
   H(+) + NADH(2-) + retinal ⇌ all-trans-retinol + NAD(+)  (intracellular)
   Genes: DEFDS_0763 or DEFDS_1932

2. retinol: NADP+ oxidoreductase (MNXR4593_i), EC 1.1.1.-, 1.1.1.105, 1.1.1.300
   H(+) + retinal + NADPH ⇌ all-trans-retinol + NADP(+)  (intracellular)
   Genes: DEFDS_0763 or DEFDS_1932

Genes: DEFDS_0763, DEFDS_1932